KBase model GCF_000619905.2: Carotenoid biosynthesis
Organism: Nitrosospira briensis C-128
3 reactions and 2 genes.
The model file names no subsystems; reactions are grouped by the subsystem or pathway that their identifiers have in BiGG, VMH, KEGG or MetaCyc, so a group may be only a fragment of its pathway.

reaction | equation | compartment | EC | gene rule | PMID
Geranylgeranyl-diphosphate:geranylgeranyl-diphosphate geranylgeranyltransferase | 2 Geranylgeranyl diphosphate => PPi + H+ + Prephytoene diphosphate | cytosol | 2.5.1.32, 2.5.1.99 | F822_RS03575 and F822_RS10490 | -
prephytoene diphosphate:geranylgeranyl-diphosphate geranylgeranyltransferase | Prephytoene diphosphate => PPi + H+ + 15-cis-Phytoene | cytosol | 2.5.1.32 | F822_RS03575 and F822_RS10490 | -
prephytoene diphosphate:geranylgeranyl-diphosphate geranylgeranyltransferase | Prephytoene diphosphate => PPi + H+ + Phytoene | cytosol | 2.5.1.32 | F822_RS03575 and F822_RS10490 | -